GCF_964245125.1 (pascalaldo/bigg_models_data): Butanoate metabolism
Organism: an organism or community that the file does not name
12 reactions and 9 genes.
The model file names no subsystems; reactions are grouped by the subsystem or pathway that their identifiers have in BiGG, VMH, KEGG or MetaCyc, so a group may be only a fragment of its pathway.

1. AAAN
   Acetaldehyde + Acetyl-CoA + H+ + NADH <-> S-acetoin + CoA + NAD+  (cytosol)

2. Alcohol dehydrogenase (butanol) NADP depnedent (ALCD4y), EC 1.1.1.-, 1.1.1.1, 1.1.1.188, 1.1.1.2, 1.1.1.21
   Butanol + NADP+ -> Butanal + H+ + NADPH  (cytosol)
   Genes: CLOINNGCF_964245125_17320

3. R R  butanediol dehydrogenase (BTDD_RR), EC 1.1.1.4
   R R 2 3 Butanediol + NAD+ <-> R Acetoin + H+ + NADH  (cytosol)
   Genes: CLOINNGCF_964245125_05945 or CLOINNGCF_964245125_10315

4. Acetoin dehydrogenase (ACTD), EC 1.1.1.303
   R Acetoin + NAD+ -> Diacetyl + H+ + NADH  (cytosol)
   Genes: CLOINNGCF_964245125_06060

5. ACTD_1
   Diacetyl + NADH + H+ -> R Acetoin + NAD+  (cytosol)
   Genes: CLOINNGCF_964245125_17245

6. Acetoin dehydrogenase (ACTDa)
   R Acetoin + NADP+ -> Diacetyl + H+ + NADPH  (cytosol)
   Genes: CLOINNGCF_964245125_06060

7. SAOR
   Diacetyl + NADH + H+ -> S-acetoin + NAD+  (cytosol)
   Genes: CLOINNGCF_964245125_17245

8. Butyrate kinase (BUTKr), EC 2.7.2.7
   ATP + Butyrate (n-C4:0) <-> ADP + Butanoyl phosphate  (cytosol)

9. Phosphate butyryltransferase (PBUTT), EC 2.3.1.19
   Butanoyl-CoA + Phosphate <-> Butanoyl phosphate + CoA  (cytosol)
   Genes: CLOINNGCF_964245125_05820

10. 3-Hydroxybutanoyl-CoA:NADP+ oxidoreductase (HBCO_nadp), EC 1.1.1.157, 1.1.1.35
   Acetoacetyl-CoA + H+ + NADPH <-> (S)-3-Hydroxybutanoyl-CoA + NADP+  (cytosol)
   Genes: CLOINNGCF_964245125_13900

11. HCO3 equilibration reaction (HCO3E), EC 4.2.1.1
   CO2 + H2O <-> H+ + Bicarbonate  (cytosol)
   Genes: CLOINNGCF_964245125_15120 (can also be spontaneous)

12. T2ECR
   Crotonoyl-CoA + H+ + NADPH -> Butanoyl-CoA + NADP+  (cytosol)
   Genes: CLOINNGCF_964245125_13915

Genes: CLOINNGCF_964245125_06060, CLOINNGCF_964245125_17245, CLOINNGCF_964245125_17320, CLOINNGCF_964245125_05945, CLOINNGCF_964245125_10315, CLOINNGCF_964245125_13900, CLOINNGCF_964245125_15120, CLOINNGCF_964245125_05820, CLOINNGCF_964245125_13915